Path2Models BMID000000140562: Nitrotoluene degradation
Organism: Geobacter sulfurreducens (strain ATCC 51573 / DSM 12127 / PCA)
1 reaction and 4 genes.
The model assigns no subsystems; reactions are grouped by the KEGG pathway of their KEGG reaction, so a group may be only a fragment of its pathway. Arrows are two-way because the pipeline did not curate directions.

1. R08034 (MNXR17778_i), EC 1.12.7.2, 1.12.99.6, 1.2.7.1, 1.2.7.4, 1.2.99.2, 2.1.1.245
   2,4-Diamino-6-nitrotoluene <-> 2,4-Diamino-6-hydroxylaminotoluene  (intracellular)
   Genes: GSU1238 or GSU2098 or GSU0782 or GSU0785
   KEGG R08034